Reactions with no subsystem in Bifidobacterium breve 689b
Subsystem of AGORA2 Bifidobacterium breve 689b, a genome-scale metabolic model of Bifidobacterium breve 689b, version 2.01. It holds 3 reactions and 6 genes.

- ADP [cytosol] + 4 proton [extracellular space] + hydrogenphosphate [cytosol] -> ATP [cytosol] + Water [cytosol] + 3 proton [cytosol]. ATP synthase (four protons for one ATP) (EC 3.6.3.14), encoded by unknown genes and B689B_RS01590 and B689B_RS01595 and B689B_RS01585 and B689B_RS01600 and unknown genes and B689B_RS01605. MetaNetX MNXR81785.
- Reduced ferredoxin + Nicotinamide adenine dinucleotide phosphate <-> Oxidized ferredoxin + proton + Nicotinamide adenine dinucleotide phosphate - reduced in the cytosol. ferredoxin oxidoreductase (EC 1.18.1.2), encoded by B689B_RS00400. MetaNetX MNXR2293.
- 0.0079397 10-Formyltetrahydrofolate + 0.0079397 2-Demethylmenaquinone 8 + 0.0079397 5-Methyltetrahydrofolate + 0.0079397 acyl carrier protein + 0.0018061 Peptidoglycan polymer (n subunits) + 0.0079397 Adenosylcobalamin + 0.0018061 Anteisoheptadecanoyllipoteichoic acid (n=24), linked, unsubstituted + 0.0018061 Anteisoheptadecanoyllipoteichoic acid (n=24), linked, N-acetyl-D-glucosamine + 0.0018061 Anteisoheptadecanoyllipoteichoic acid (n=24), linked, D-alanine substituted + 0.0018061 Anteisoheptadecanoyllipoteichoic acid (n=24), linked, glucose substituted + 0.26756 L-alanine + 0.0079397 S-Adenosyl-L-methionine + 0.1934 L-arginine + 0.14833 L-asparagine + 0.14833 L-aspartate + 41.2914 ATP + 0.0079397 calcium(2+) + 0.0079397 Chloride + 0.0085871 cardiolipin (tetraoctadecanoyl, n-C18:0) + 0.0085871 cardiolipin (14-methyl-hexadecanoyl, anteiso-C17) + 0.0085871 cardiolipin (15-methyl-hexadecanoyl, iso-C17) + 0.0079397 Coenzyme A + 0.0079397 Co2+ + 0.026124 CTP + 0.0079397 Cu2+ + 0.056954 L-cysteine + 0.011098 dATP + 0.015773 dCTP + 0.015773 dGTP + DNA replication + 0.011098 dTTP + 0.0079397 Flavin adenine dinucleotide oxidized + 0.0079397 Fe2+ + 0.0079397 Fe3+ + 0.261 L-glutamine + 0.261 L-glutamate + 0.40933 Glycine + 0.0018061 glycerol teichoic acid (n=45), linked, unsubstituted + 0.0018061 glycerol teichoic acid (n=45), linked, D-ala substituted + 0.0018061 glycerol teichoic acid (n=45), linked, glucose substituted + 0.0079397 Reduced glutathione + 0.042403 GTP + 41.257 proton + 0.081948 L-histidine + 0.0018061 Isoheptadecanoyllipoteichoic acid (n=24), linked, unsubstituted + 0.0018061 Isoheptadecanoyllipoteichoic acid (n=24), linked, N-acetyl-D-glucosamine + 0.0018061 Isoheptadecanoyllipoteichoic acid (n=24), linked, D-alanine substituted + 0.0018061 Isoheptadecanoyllipoteichoic acid (n=24), linked, glucose substituted + 0.27043 L-isoleucine + 0.0079397 potassium + 0.34746 L-leucine + 0.3237 L-lysine + 0.1135 L-methionine + 0.0079397 magnesium + 0.0079397 Mn2+ + 0.0079397 Menaquinone 8 + 0.0079397 Nicotinamide adenine dinucleotide + 0.0079397 Nicotinamide adenine dinucleotide phosphate + 0.0085871 phosphatidylethanolamine (dioctadecanoyl, n-C18:0) + 0.0085871 Phosphatidylethanolamine (14-methyl-hexadecanoyl, anteiso-C17) + 0.0085871 Phosphatidylethanolamine (15-methyl-hexadecanoyl, iso-C17) + 0.0085871 Phosphatidylglycerol (dioctadecanoyl, n-C18:0) + 0.0085871 Phosphatidylglycerol (14-methyl-hexadecanoyl, anteiso-C17) + 0.0085871 Phosphatidylglycerol (15-methyl-hexadecanoyl, iso-C17) + 0.17619 L-phenylalanine + 0.0079397 Protoheme + 0.16103 L-proline + Protein biosynthesis + 0.0079397 Putrescine + 0.0079397 Pyridoxal 5-phosphate + 0.0079397 Ubiquinone-8 + 0.0079397 Riboflavin + RNA transcription + 0.21675 L-serine + 0.0079397 Siroheme + 0.0079397 sulfate + 0.0079397 Spermidine + 0.0018061 Stearoyllipoteichoic acid (n=24), linked, unsubstituted + 0.0018061 Stearoyllipoteichoic acid (n=24), linked, N-acetyl-D-glucosamine + 0.0018061 Stearoyllipoteichoic acid (n=24), linked, D-alanine substituted + 0.0018061 Stearoyllipoteichoic acid (n=24), linked, glucose substituted + 0.0018061 minor teichoic acid (acetylgalactosamine glucose phosphate, n=30) + 0.0079397 5,6,7,8-Tetrahydrofolate + 0.0079397 Thiamine diphosphate + 0.18684 L-threonine + 0.054496 L-tryptophan + 0.11104 L-tyrosine + 0.0018061 Undecaprenyl diphosphate + 0.028225 UTP + 0.30772 L-valine + 0.0079397 Zinc -> 0.0072242 Peptidoglycan polymer (n-1 subunits) + 41.257 ADP + 0.0079397 apoprotein + Produced biomass + 0.0079397 Cobinamide + 0.0079397 5,6-Dimethylbenzimidazole + 45.354 Water + 41.2491 hydrogenphosphate + 0.18489 Diphosphate in the cytosol. bio1, no gene assigned.